One subsystem of GCA_025147485.1 (dienerlab/2026_strain_course), a genome-scale metabolic model of an organism or community that the file does not name: 3 reactions and 3 genes.

1. Acetyl-CoA:glycine C-acetyltransferase, EC 2.3.1.29
   Acetyl-CoA + Glycine <=> CoA + 2-Amino-acetoacetate  (cytosol)
   Genes: CP102263_1_2993 or CP102263_1_3342

2. Acetyl-CoA:glycine C-acetyltransferase, EC 2.3.1.29
   Acetyl-CoA + Glycine <=> CoA + L-2-Amino-acetoacetate  (cytosol)
   Genes: CP102263_1_2993 or CP102263_1_3342

3. L-Threonine:NAD+ oxidoreductase, EC 1.1.1.103
   NAD + L-Threonine => H+ + NADH + L-2-Amino-acetoacetate  (cytosol)
   Genes: CP102263_1_448

Genes: CP102263_1_2993, CP102263_1_3342, CP102263_1_448

Subsystem: L-threonine degradation II